AGORA 1.03 Bifidobacterium gallicum DSM 20093: Tryptophan metabolism
Organism: Bifidobacterium gallicum DSM 20093
9 reactions and 7 genes.

1. anthranilate synthase (ANS), EC 4.1.3.27
   chorismate + L-glutamine => anthranilate + L-glutamate(1-) + H+ + pyruvate  (cytosol)
   Genes: 561180.4.peg.1312 and 561180.4.peg.591

2. anthranilate phosphoribosyltransferase (ANPRT), EC 2.4.2.18
   anthranilate + 5-Phospho-alpha-D-ribose 1-diphosphate => Diphosphate + N-(5-Phospho-D-ribosyl)anthranilate  (cytosol)
   Genes: 561180.4.peg.401

3. phosphoribosylanthranilate isomerase (PRAI), EC 5.3.1.24
   N-(5-Phospho-D-ribosyl)anthranilate <=> 1-(2-Carboxyphenylamino)-1-deoxy-D-ribulose 5-phosphate  (cytosol)
   Genes: 561180.4.peg.299

4. indole-3-glycerol-phosphate synthase (IGPS), EC 4.1.1.48
   1-(2-Carboxyphenylamino)-1-deoxy-D-ribulose 5-phosphate + H+ => C-(3-Indolyl)-glycerol 3-phosphate + CO2 + H2O  (cytosol)
   Genes: 561180.4.peg.589

5. tryptophan synthase (indoleglycerol phosphate) (TRPS1), EC 4.2.1.20
   C-(3-Indolyl)-glycerol 3-phosphate + L-serine => Glyceraldehyde 3-phosphate + H2O + L-tryptophan  (cytosol)
   Genes: 561180.4.peg.588 and 561180.4.peg.589

6. tryptophan transaminase (TRPTA), EC 2.6.1.27
   2-Oxoglutarate + L-tryptophan <=> L-glutamate(1-) + Indolepyruvate  (cytosol)
   Genes: 561180.4.peg.295

7. tryptophan synthase (indoleglycerol phosphate) (TRPS3), EC 4.1.2.8, 4.2.1.20
   C-(3-Indolyl)-glycerol 3-phosphate => Glyceraldehyde 3-phosphate + Indole  (cytosol)
   Genes: 561180.4.peg.588 and 561180.4.peg.589

8. tryptophan synthase (indole) (TRPS2), EC 4.2.1.122, 4.2.1.20
   Indole + L-serine => H2O + L-tryptophan  (cytosol)
   Genes: 561180.4.peg.588 and 561180.4.peg.589

9. anthranilate synthase 2 (ANS2), EC 4.1.3.27
   chorismate + Ammonium => anthranilate + H2O + H+ + pyruvate  (cytosol)
   Genes: 561180.4.peg.1312 and 561180.4.peg.591